Cardiolipin Biosynthesis CL(10:0/a-15:0/i-24:0/25:0) (SMP0179891)

Organism: Homo sapiens
Category: Metabolite Pathway / Metabolic

Description:
Cardiolipin (CL) is an important component of the inner mitochondrial membrane where it constitutes about 20% of the total lipid composition. It is essential for the optimal function of numerous enzymes that are involved in mitochondrial energy metabolism (Wikipedia). Cardiolipin biosynthesis occurs mainly in the mitochondria, but there also exists an alternative synthesis route for CDP-diacylglycerol that takes place in the endoplasmic reticulum. This second route may supplement this pathway. All membrane-localized enzymes are coloured dark green in the image. First, dihydroxyacetone phosphate (or glycerone phosphate) from glycolysis is used by the cytosolic enzyme glycerol-3-phosphate dehydrogenase [NAD(+)] to synthesize sn-glycerol 3-phosphate. Second, the mitochondrial outer membrane enzyme glycerol-3-phosphate acyltransferase esterifies an acyl-group to the sn-1 position of sn-glycerol 3-phosphate to form 1-acyl-sn-glycerol 3-phosphate (lysophosphatidic acid or LPA). Third, the enzyme 1-acyl-sn-glycerol-3-phosphate acyltransferase converts LPA into phosphatidic acid (PA or 1,2-diacyl-sn-glycerol 3-phosphate) by esterifying an acyl-group to the sn-2 position of the glycerol backbone. PA is then transferred to the inner mitochondrial membrane to continue cardiolipin synthesis. Fourth, magnesium-dependent phosphatidate cytidylyltransferase catalyzes the conversion of PA into CDP-diacylglycerol. Fifth, CDP-diacylglycerol--glycerol-3-phosphate 3-phosphatidyltransferase synthesizes phosphatidylglycerophosphate (PGP). Sixth, phosphatidylglycerophosphatase and protein-tyrosine phosphatase dephosphorylates PGP to form phosphatidylglycerol (PG). Last, cardiolipin synthase catalyzes the synthesis of cardiolipin by transferring a phosphatidyl group from a second CDP-diacylglycerol to PG. It requires a divalent metal cation cofactor.

Reactions among these elements:
1. Dihydroxyacetone phosphate + NADH => Glycerol 3-phosphate + NAD; enzyme: Glycerol-3-phosphate dehydrogenase [NAD(+)], cytoplasmic (GPD1)
2. Decanoyl-CoA + Glycerol 3-phosphate => Coenzyme A + LysoPA(10:0/0:0); enzyme: Glycerol-3-phosphate acyltransferase (GPAM), glycerol-3-phosphate acyltransferase
3. LysoPA(10:0/0:0) + Anteisopentadecanoyl-CoA => Coenzyme A + PA(10:0/a-15:0); enzyme: 1-Acyl-sn-glycerol-3-phosphate acyltransferase epsilon

Proteins:
Glycerol-3-phosphate dehydrogenase [NAD(+)], cytoplasmic (GPD1, P21695); 1-Acyl-sn-glycerol-3-phosphate acyltransferase epsilon (AGPAT5, Q9NUQ2); Phosphatidate cytidylyltransferase 2 (CDS2, O95674); CDP-diacylglycerol--glycerol-3-phosphate 3-phosphatidyltransferase, mitochondrial (PGS1, Q32NB8); Phosphatidylglycerophosphatase and protein-tyrosine phosphatase 1 (PTPMT1, Q8WUK0); Glycerol-3-phosphate acyltransferase

Genes in the diagram:
GPAM

Metabolites:
Anteisopentadecanoyl-CoA; Coenzyme A; Cytidine monophosphate; Cytidine triphosphate; Decanoyl-CoA; Dihydroxyacetone phosphate; Glycerol 3-phosphate; Hydrogen Ion; LysoPA(10:0/0:0); NAD; NADH; PA(10:0/a-15:0); PG(16:0/16:0); Phosphate; Pyrophosphate; Water

References:
PMID 16678169, PMID 21173190, PMID 22409430, PMID 18238778, PMID 16460752, PMID 24549054, PMID 7772607, PMID 14702039, PMID 17974005